Pyrimidine catabolism in Lachnoclostridium nov ERR1022305
Subsystem of AGORA2 Lachnoclostridium nov ERR1022305, a genome-scale metabolic model of Lachnoclostridium nov ERR1022305, version 2.01. It holds 6 reactions and 5 genes.
Reactions are grouped by the subsystem they have in other AGORA2 strains.

1. Cytidine Deaminase, EC 3.5.4.5
   Cytidine + Water + proton -> Ammonium + Uridine  (cytoplasm)
   Genes: ERR1022305.contigs.RAST.CDS.278

2. Pyrimidine-Nucleoside Phosphorylase (Uracil), EC 2.4.2.2, 2.4.2.3
   hydrogenphosphate + Uridine <-> alpha-D-Ribose 1-phosphate + uracil  (cytoplasm)
   Genes: ERR1022305.contigs.RAST.CDS.279

3. DCMP Deaminase, EC 3.5.4.12
   dCMP + Water + proton <-> dUMP + Ammonium  (cytoplasm)
   Genes: ERR1022305.contigs.RAST.CDS.1046

4. Deoxycytidine Deaminase, EC 3.5.4.5
   Deoxycytidine + Water + proton -> Deoxyuridine + Ammonium  (cytoplasm)
   Genes: ERR1022305.contigs.RAST.CDS.278

5. DUTP Diphosphatase, EC 3.6.1.-, 3.6.1.23, 3.6.1.9
   dUTP + Water -> dUMP + proton + Diphosphate  (cytoplasm)
   Genes: ERR1022305.contigs.RAST.CDS.1084

6. P1,P4-Bis(5-nucleosyl)-tetraphosphate nucleotidohydrolase, EC 3.6.1.17
   Water + P1,P4-Bis(5-uridyl) tetraphosphate; UppppU <-> 2 proton + UMP + UTP  (cytoplasm)
   Genes: ERR1022305.contigs.RAST.CDS.790

Genes: ERR1022305.contigs.RAST.CDS.278, ERR1022305.contigs.RAST.CDS.1046, ERR1022305.contigs.RAST.CDS.1084, ERR1022305.contigs.RAST.CDS.279, ERR1022305.contigs.RAST.CDS.790